Membrane Lipid Metabolism in an organism or community that the file does not name
Subsystem of SRR9274992.asm1 (Gibbons-Lab/2021_microbiome_course_data), a genome-scale metabolic model of an organism or community that the file does not name. It holds 34 reactions and 4 genes.
The model file names no subsystems; reactions are grouped by the subsystem or pathway that their identifiers have in BiGG, VMH, KEGG or MetaCyc, so a group may be only a fragment of its pathway.

1. Acetyl-CoA C-acyltransferase (hexanoyl-CoA) (r) (ACACT3r), EC 2.3.1.9
   Acetyl-CoA + Hexanoyl-CoA (n-C6:0CoA) <=> 3-Oxooctanoyl-CoA + CoA  (cytosol)

2. 3-hydroxyacyl-CoA dehydrogenase (3-oxooctanoyl-CoA) (HACD3), EC 1.1.1.211, 1.1.1.35
   3-Oxooctanoyl-CoA + H+ + NADH <=> (S)-3-Hydroxyoctanoyl-CoA + NAD+  (cytosol)
   Genes: k141_43_15

3. 3-hydroxyacyl-CoA dehydratase (3-hydroxyoctanoyl-CoA) (ECOAH3), EC 4.2.1.17, 4.2.1.74
   (S)-3-Hydroxyoctanoyl-CoA <=> H2O + Trans-Oct-2-enoyl-CoA  (cytosol)
   Genes: k141_43_15

4. Acyl-CoA dehydrogenase (octanoyl-CoA) (ACOAD3f), EC 1.3.3.6, 1.3.8.7, 1.3.8.8, 1.3.99.-, 1.3.99.3
   FAD + Octanoyl-CoA (n-C8:0CoA) <=> FADH2 + Trans-Oct-2-enoyl-CoA  (cytosol)

5. 3-hydroxyacyl-CoA dehydrogenase (3-oxooctanoyl-CoA) (HACD3i), EC 1.1.1.211, 1.1.1.35
   (S)-3-Hydroxyoctanoyl-CoA + NAD+ => 3-Oxooctanoyl-CoA + H+ + NADH  (cytosol)
   Genes: k141_43_15

6. Acetyl-CoA C-acyltransferase (octanoyl-CoA) (r) (ACACT4r), EC 2.3.1.16, 2.3.1.9
   Acetyl-CoA + Octanoyl-CoA (n-C8:0CoA) <=> 3-Oxodecanoyl-CoA + CoA  (cytosol)

7. 3-hydroxyacyl-CoA dehydrogenase (3-oxodecanoyl-CoA) (HACD4), EC 1.1.1.211, 1.1.1.35
   3-Oxodecanoyl-CoA + H+ + NADH <=> (S)-3-Hydroxydecanoyl-CoA + NAD+  (cytosol)
   Genes: k141_43_15

8. 3-hydroxyacyl-CoA dehydratase (3-hydroxydecanoyl-CoA) (ECOAH4), EC 4.2.1.17, 4.2.1.74
   (S)-3-Hydroxydecanoyl-CoA <=> Trans-Dec-2-enoyl-CoA + H2O  (cytosol)
   Genes: k141_43_15

9. 3-hydroxyacyl-CoA dehydrogenase (3-oxodecanoyl-CoA) (HACD4i), EC 1.1.1.211, 1.1.1.35
   (S)-3-Hydroxydecanoyl-CoA + NAD+ => 3-Oxodecanoyl-CoA + H+ + NADH  (cytosol)
   Genes: k141_43_15

10. Acetyl-CoA carboxylase (ACCOAC), EC 6.4.1.2
   Acetyl-CoA + ATP + Bicarbonate => ADP + H+ + Malonyl CoA + Phosphate  (cytosol)
   Genes: k141_0_10 or k141_0_9 or (k141_0_10 and k141_0_9)

11. Malonyl-CoA-ACP transacylase (MCOATA), EC 2.3.1.-, 2.3.1.0, 2.3.1.39, 2.3.1.85, 2.3.1.86
   Acyl carrier protein + Malonyl CoA <=> CoA + Malonyl-[acyl-carrier protein]  (cytosol)
   Genes: k141_0_8

12. 3-cis-2-trans-enoyl-CoA isomerase (CTECOAI6), EC 5.3.3.8
   Tetradecenoyl-CoA (n-C14:1CoA) <=> Trans-Tetradec-2-enoyl-CoA  (cytosol)
   Genes: k141_43_15

13. 3-hydroxyacyl-CoA dehydratase (3-hydroxytetradecanoyl-CoA) (ECOAH6), EC 4.2.1.17, 4.2.1.74
   (S)-3-Hydroxytetradecanoyl-CoA <=> H2O + Trans-Tetradec-2-enoyl-CoA  (cytosol)
   Genes: k141_43_15

14. 3-cis-2-trans-enoyl-CoA isomerase (CTECOAI7), EC 5.3.3.8
   Hexadecenoyl-CoA (n-C16:1CoA) <=> Trans-Hexadec-2-enoyl-CoA  (cytosol)
   Genes: k141_43_15

15. 3-hydroxyacyl-CoA dehydratase (3-hydroxyhexadecanoyl-CoA) (ECOAH7), EC 4.2.1.17, 4.2.1.74
   (S)-3-Hydroxyhexadecanoyl-CoA <=> H2O + Trans-Hexadec-2-enoyl-CoA  (cytosol)
   Genes: k141_43_15

16. 3-cis-2-trans-enoyl-CoA isomerase (CTECOAI8), EC 5.3.3.8
   Octadecenoyl-CoA (n-C18:1CoA) <=> Trans-Octadec-2-enoyl-CoA  (cytosol)
   Genes: k141_43_15

17. 3-hydroxyacyl-CoA dehydratase (3-hydroxyoctadecanoyl-CoA) (ECOAH8), EC 4.2.1.134, 4.2.1.17
   (S)-3-Hydroxyoctadecanoyl-CoA <=> H2O + Trans-Octadec-2-enoyl-CoA  (cytosol)
   Genes: k141_43_15

18. 3-hydroxyacyl-CoA dehydrogenase (3-hydroxyacyl-CoA dehydrogenase (3-oxovaleryl-CoA)) (HVCD)
   3-Ocopentanoyl-CoA + H+ + NADH <=> 3-Hydroxypentoyl-CoA + NAD+  (cytosol)
   Genes: k141_43_15

19. 3-hydroxyacyl-CoA dehydratase (3-hydroxypentanoyl-CoA) (VECOAH)
   3-Hydroxypentoyl-CoA <=> H2O + Pent-2-enoyl-CoA  (cytosol)
   Genes: k141_43_15

20. 3-hydroxyacyl-CoA dehydratase (3-hydroxybutanoyl-CoA) (ECOAH1), EC 4.2.1.150, 4.2.1.17, 4.2.1.55
   (S)-3-Hydroxybutanoyl-CoA <=> Crotonoyl-CoA + H2O  (cytosol)
   Genes: k141_43_15

21. 3-hydroxyacyl-CoA dehydratase (3-hydroxyhexanoyl-CoA) (ECOAH2), EC 4.2.1.17, 4.2.1.74
   (S)-3-Hydroxyhexanoyl-CoA <=> H2O + Trans-Hex-2-enoyl-CoA  (cytosol)
   Genes: k141_43_15

22. 3-hydroxyacyl-CoA dehydratase (3-hydroxydodecanoyl-CoA) (ECOAH5), EC 4.2.1.17, 4.2.1.74
   (S)-3-Hydroxydodecanoyl-CoA <=> Trans-Dodec-2-enoyl-CoA + H2O  (cytosol)
   Genes: k141_43_15

23. 3-hydroxyacyl-CoA dehydrogenase (acetoacetyl-CoA) (HACD1), EC 1.1.1.35
   Acetoacetyl-CoA + H+ + NADH <=> (S)-3-Hydroxybutanoyl-CoA + NAD+  (cytosol)
   Genes: k141_43_15

24. 3-hydroxyacyl-CoA dehydrogenase (acetoacetyl-CoA) (HACD1i), EC 1.1.1.35
   (S)-3-Hydroxybutanoyl-CoA + NAD+ => Acetoacetyl-CoA + H+ + NADH  (cytosol)
   Genes: k141_43_15

25. 3-hydroxyacyl-CoA dehydrogenase (3-oxohexanoyl-CoA) (HACD2), EC 1.1.1.211, 1.1.1.35
   3-Oxohexanoyl-CoA + H+ + NADH <=> (S)-3-Hydroxyhexanoyl-CoA + NAD+  (cytosol)
   Genes: k141_43_15

26. 3-hydroxyacyl-CoA dehydrogenase (3-oxohexanoyl-CoA) (HACD2i), EC 1.1.1.211, 1.1.1.35
   (S)-3-Hydroxyhexanoyl-CoA + NAD+ => 3-Oxohexanoyl-CoA + H+ + NADH  (cytosol)
   Genes: k141_43_15

27. 3-hydroxyacyl-CoA dehydrogenase (3-oxododecanoyl-CoA) (HACD5), EC 1.1.1.211, 1.1.1.35
   3-Oxododecanoyl-CoA + H+ + NADH <=> (S)-3-Hydroxydodecanoyl-CoA + NAD+  (cytosol)
   Genes: k141_43_15

28. 3-hydroxyacyl-CoA dehydrogenase (3-oxododecanoyl-CoA) (HACD5i), EC 1.1.1.211, 1.1.1.35
   (S)-3-Hydroxydodecanoyl-CoA + NAD+ => 3-Oxododecanoyl-CoA + H+ + NADH  (cytosol)
   Genes: k141_43_15

29. 3-hydroxyacyl-CoA dehydrogenase (3-oxotetradecanoyl-CoA) (HACD6), EC 1.1.1.211, 1.1.1.35
   3-Oxotetradecanoyl-CoA + H+ + NADH <=> (S)-3-Hydroxytetradecanoyl-CoA + NAD+  (cytosol)
   Genes: k141_43_15

30. 3-hydroxyacyl-CoA dehydrogenase (3-oxotetradecanoyl-CoA) (HACD6i), EC 1.1.1.211, 1.1.1.35
   (S)-3-Hydroxytetradecanoyl-CoA + NAD+ => 3-Oxotetradecanoyl-CoA + H+ + NADH  (cytosol)
   Genes: k141_43_15

31. 3-hydroxyacyl-CoA dehydrogenase (3-oxohexadecanoyl-CoA) (HACD7), EC 1.1.1.211, 1.1.1.35
   3-Oxohexadecanoyl-CoA + H+ + NADH <=> (S)-3-Hydroxyhexadecanoyl-CoA + NAD+  (cytosol)
   Genes: k141_43_15

32. 3-hydroxyacyl-CoA dehydrogenase (3-oxohexadecanoyl-CoA) (HACD7i), EC 1.1.1.211, 1.1.1.35
   (S)-3-Hydroxyhexadecanoyl-CoA + NAD+ => 3-Oxohexadecanoyl-CoA + H+ + NADH  (cytosol)
   Genes: k141_43_15

33. 3-hydroxyacyl-CoA dehydrogenase (3-oxooctadecanoyl-CoA), peroxisomal (HACD8), EC 1.1.1.35
   3-Oxooctadecanoyl-CoA + H+ + NADH <=> (S)-3-Hydroxyoctadecanoyl-CoA + NAD+  (cytosol)
   Genes: k141_43_15

34. 3-hydroxyacyl-CoA dehydrogenase (3-oxooctadecanoyl-CoA) (HACD8i), EC 1.1.1.35
   (S)-3-Hydroxyoctadecanoyl-CoA + NAD+ => 3-Oxooctadecanoyl-CoA + H+ + NADH  (cytosol)
   Genes: k141_43_15